bin36.fa_assembly.RAST.mdl (vicru93/Community-scale-metabolic-modelling-in-AD): Glyoxylate and dicarboxylate metabolism
Organism: an organism or community that the file does not name
3 reactions and 6 genes.
The model file names no subsystems; reactions are grouped by the subsystem or pathway that their identifiers have in BiGG, VMH, KEGG or MetaCyc, so a group may be only a fragment of its pathway.

reaction | equation | compartment | EC | gene rule | PMID
hydrogen-peroxide:hydrogen-peroxide oxidoreductase | 2 H2O + O2 → 2 H2O2 | cytosol | 1.11.1.6, 1.11.1.21 | bin36.fa_assembly.RAST.CDS.1626_mRNA and bin36.fa_assembly.RAST.CDS.795_mRNA and bin36.fa_assembly.RAST.CDS.795 and bin36.fa_assembly.RAST.CDS.1626 | -
isocitrate glyoxylate-lyase (succinate-forming) | Isocitrate → Succinate + Glyoxalate | cytosol | 4.1.3.1 | - | -
aldehyde dehydrogenase (glyoxylate, NAD) | H2O + NAD + Glyoxalate ⇌ NADH + 2 H+ + Oxalate | cytosol | - | bin36.fa_assembly.RAST.CDS.1759_mRNA and bin36.fa_assembly.RAST.CDS.1759 | -